TBepi4163 (celawson87/reverseEcology): Fatty Acid Degradation
Organism: an organism or community that the file does not name
3 reactions and 15 genes.
The model file names no subsystems; reactions are grouped by the subsystem or pathway that their identifiers have in BiGG, VMH, KEGG or MetaCyc, so a group may be only a fragment of its pathway.

1. (S)-3-Hydroxybutanoyl-CoA:NAD+ oxidoreductase (rxn01451_c), EC 1.1.1.211, 1.1.1.35
   NAD + (S)-3-Hydroxybutyryl-CoA <=> NADH + H+ + Acetoacetyl-CoA  (cytosol)
   Genes: (TBepi4163_CDS_2576 or TBepi4163_CDS_1807) and TBepi4163_CDS_1807

2. Acetyl-CoA:acetyl-CoA C-acetyltransferase (rxn00178_c), EC 2.3.1.9
   2 Acetyl-CoA <=> CoA + Acetoacetyl-CoA  (cytosol)
   Genes: (TBepi4163_CDS_1864 or TBepi4163_CDS_2175 or TBepi4163_CDS_1470 or TBepi4163_CDS_2105 or TBepi4163_CDS_2538) or (TBepi4163_CDS_1864 or TBepi4163_CDS_2175 or TBepi4163_CDS_1470 or TBepi4163_CDS_2105 or TBepi4163_CDS_2538)

3. (S)-3-Hydroxybutanoyl-CoA hydro-lyase (rxn02167_c), EC 4.2.1.-, 4.2.1.17, 4.2.1.55
   (S)-3-Hydroxybutyryl-CoA <=> H2O + Crotonyl-CoA  (cytosol)
   Genes: TBepi4163_CDS_2001 or TBepi4163_CDS_2040 or TBepi4163_CDS_1794 or TBepi4163_CDS_2305 or TBepi4163_CDS_2019 or TBepi4163_CDS_1386 or TBepi4163_CDS_2133 or TBepi4163_CDS_2407